A KEGG organism pathway
Organism: Paenibacillus sp. FSL R7-0331 (Prokaryotes > Bacteria > Bacilli > Paenibacillus)
The steps and any description are KEGG's general ones. This genome's genes are matched to them by orthology.

Reaction sequence 1:
1) Sulfate => Adenylyl sulfate. ATP + Sulfate <=> Diphosphate + Adenylyl sulfate (R00529, EC 2.7.7.4). Catalysed by sulfate adenylyltransferase: sat (R70331_28305).
2) Adenylyl sulfate => 3'-Phosphoadenylyl sulfate. ATP + Adenylyl sulfate <=> ADP + 3'-Phosphoadenylyl sulfate (R00509, EC 2.7.1.25). Catalysed by adenylylsulfate kinase: R70331_05075.
3) 3'-Phosphoadenylyl sulfate => Sulfite. Thioredoxin + 3'-Phosphoadenylyl sulfate <=> Thioredoxin disulfide + Sulfite + Adenosine 3',5'-bisphosphate (R02021, EC 1.8.4.8). Catalysed by phosphoadenosine phosphosulfate reductase: R70331_28310.
4) Sulfite => Hydrogen sulfide. Hydrogen sulfide + 3 NADP+ + 3 H2O <=> Sulfite + 3 NADPH + 3 H+ (R00858, EC 1.8.1.2). Catalysed by sulfite reductase (NADPH) flavoprotein alpha-component: R70331_19735; sulfite reductase (NADPH) hemoprotein beta-component: R70331_19730.

Further reactions:
  Hydrogen sulfide => L-Cysteine. O-Acetyl-L-serine + Hydrogen sulfide <=> L-Cysteine + Acetate (R00897, EC 2.5.1.47). Catalysed by cysteine synthase: R70331_00335, R70331_12445.

Name of this pathway: Sulfur cycle - Paenibacillus sp. FSL R7-0331
KEGG pathway paee01320
Class: Pathway map

Sulfur is one of the six most common chemical elements CHNOPS that constitute living organisms. This map shows a biogeochemical cycle of sulfur compounds and how different microorganisms are responsible for chemical transformations under different environments including atmospheric, hydrospheric and lithospheric environments. Details of chemical reactions and responsible enzymes are shown in map00920 for Sulfur metabolism. Here chemical transformations are represented by KEGG modules, including sulfur reduction from elemental sulfur to hydrogen sulfide by sulfur-reducing bacteria and archaea, sulfide oxidation from hydrogen sulfide to elemental sulfur by sulfur-oxidizing phototrophs, sulfur oxidataion from thiosulfate to sulfate by sulfur-oxidizing chemotrophs, dissimilatory sulfate reduction by sulfate-reducing bacteria and archaea, and assimilatory sulfate reduction by both prokaryotes and eukaryotes excluding animals.

Modules complete in this genome:
  Cysteine biosynthesis, serine => cysteine (M00021)
  Assimilatory sulfate reduction, sulfate => H2S (M00176)
